Galactose metabolism in Staphylococcus aureus subsp aureus CIGC340D
Subsystem of AGORA2 Staphylococcus aureus subsp aureus CIGC340D, a genome-scale metabolic model of Staphylococcus aureus subsp aureus CIGC340D, version 2.01. It holds 9 reactions and 6 genes.

1. 6-phospho-beta-galactosidase (6PGALSZ), EC 3.2.1.85
   H2O + Lactose 6-phosphate <-> 6-Phospho-D-galactose + D-glucose  (cytosol)

2. 6-phospho-beta-galactosidase (6PGALSZ2i), EC 3.2.1.85
   H2O + Lactose 6-phosphate <-> 6-Phospho-D-galactose + beta D-glucose  (cytosol)
   Genes: DH43_RS04355

3. galactose-6-phosphate isomerase (GAL6PI), EC 5.3.1.26
   6-Phospho-D-galactose <-> D-Tagatose 6-phosphate  (cytosol)

4. Galactitol-1-phosphate dehydrogenase (GLTPD), EC 1.1.1.251
   Galactitol 1-phosphate + NAD+ <-> H+ + NADH + D-Tagatose 6-phosphate  (cytosol)
   Genes: DH43_RS07910

5. Galactokinase (GALK), EC 2.7.1.6
   ATP + D-Galactose -> ADP + D-galactopyranose 1-phosphate + H+  (cytosol)

6. UDPglucose-Hexose-1-Phosphate Uridylyltransferase (UGLT), EC 2.7.7.12
   D-galactopyranose 1-phosphate + UDPglucose <-> D-Glucose 1-phosphate + UDP-D-galactose(2-)  (cytosol)

7. UTP-Glucose-1-Phosphate Uridylyltransferase (GALU), EC 2.7.7.9
   D-Glucose 1-phosphate + H+ + UTP <-> Diphosphate + UDPglucose  (cytosol)
   Genes: DH43_RS05830

8. UDPglucose 4-Epimerase (UDPG4E), EC 5.1.3.2
   UDPglucose <-> UDP-D-galactose(2-)  (cytosol)
   Genes: DH43_RS07505 or DH43_RS07335

9. Tagatose-bisphosphate aldolase (TGBPA), EC 4.1.2.40
   D-Tagatose 1,6-biphosphate <-> Dihydroxyacetone phosphate + Glyceraldehyde 3-phosphate  (cytosol)
   Genes: DH43_RS04370